Vitamin B12 metabolism in Escherichia coli KTE22
Subsystem of AGORA2 Escherichia coli KTE22, a genome-scale metabolic model of Escherichia coli KTE22, version 2.01. It holds 20 reactions and 13 genes.

- adenosyl-cobyric acid + 1-Aminopropan-2-ol + ATP -> Adenosyl cobinamide + ADP + H+ + phosphate in the cytosol. adenosylcobinamide-phosphate synthase (EC 6.3.1.10), encoded by 1169341.3.858.peg.
- Adenosyl cobinamide + ATP -> Adenosyl cobinamide phosphate + ADP + H+ in the cytosol. Adenosyl cobinamide kinase (EC 2.7.1.156), encoded by WEA_RS15140 or (WEA_RS01345 or WP_000951841.1).
- Adenosyl cobinamide phosphate + GTP + H+ -> Adenosine-GDP-cobinamide + Diphosphate in the cytosol. Adenosyl cobinamide phosphate guanyltransferase (EC 2.7.1.156), encoded by 1169341.3.1829_35.peg.
- Adenosine-GDP-cobinamide + N1-(alpha-D-ribosyl)-5,6-dimethylbenzimidazole -> Adenosylcobalamin + GMP + H+ in the cytosol. Adenosylcobalamin 5-phosphate synthase (EC 3.1.3.73), encoded by 1169341.3.1828_37.peg.
- ATP + Cob(I)alamin + H+ <-> Adenosylcobalamin + triphosphate(5-) in the cytosol. cob(I)alamin adenosyltransferase (EC 2.5.1.17), no gene assigned.
- ATP + Cobinamide + H+ <-> Adenosyl cobinamide + triphosphate(5-) in the cytosol. Cobinamide adenyltransferase (EC 2.5.1.17), encoded by WEA_RS18405.
- Adenosyl cobinamide + GTP -> Adenosyl cobinamide phosphate + GDP + H+ in the cytosol. Adenosyl cobinamide kinase (GTP) (EC 2.7.1.156), encoded by WEA_RS15140 or (WEA_RS01345 or WP_000951841.1).
- adenosyl-cobyric acid + D-1-Aminopropan-2-ol O-phosphate + ATP -> Adenosyl cobinamide phosphate + ADP + H+ + phosphate in the cytosol. adenosylcobinamide-phosphate synthase (EC 6.3.1.10), encoded by 1169341.3.858.peg.
- S-Adenosyl-L-methionine + cobalt-precorrin 4 -> S-Adenosyl-L-homocysteine + cobalt-precorrin 5 + H+ in the cytosol. precorrin-4 C11-methyltransferase (EC 2.1.1.133), no gene assigned.
- S-Adenosyl-L-methionine + Precorrin 1 <-> S-Adenosyl-L-homocysteine + dihydrosirohydrochlorin in the cytosol. S adenosyl L methionine precorrin 1 C methyltransferase, encoded by WEA_RS07610.
- S-Adenosyl-L-methionine + Uroporphyrinogen III <-> S-Adenosyl-L-homocysteine + H+ + Precorrin 1 in the cytosol. S adenosyl L methionine uroporphyrinogen III C methyltransferase, encoded by WEA_RS07610.
- dihydrosirohydrochlorin + NAD+ -> H+ + NADH + sirohydrochlorin in the cytosol. sirohydrochlorin dehydrogenase (NAD) (EC 1.3.1.76, 2.1.1.107), encoded by 1169341.3.3421_1.peg or 1169341.3.3421_1.peg.
- Fe2+ + sirohydrochlorin -> 3 H+ + Siroheme in the cytosol. sirohydrochlorin ferrochelatase (EC 2.1.1.107, 1.3.1.76, 4.99.1.4), encoded by WEA_RS07610.
- S-Adenosyl-L-methionine + cobalt-precorrin 5 + H2O -> Acetaldehyde + S-Adenosyl-L-homocysteine + cobalt-precorrin 6 + H+ in the cytosol. precorrin-5 C1-methyltransferase (EC 2.1.1.-), no gene assigned.
- 2 S-Adenosyl-L-methionine + Coproporphyrinogen III -> 2 CO2 + 2 5-Deoxyadenosine + 2 L-methionine + Protoporphyrinogen IX in the cytosol. Oxygen Independent coproporphyrinogen-III oxidase (EC 1.3.99.22), encoded by WEA_RS04925.
- 3 Fumarate + Protoporphyrinogen IX -> Protoporphyrin + 3 Succinate in the cytosol. protoporphyrinogen oxidase (anaerobic) (EC 1.3.3.4), encoded by WEA_RS04990.
- 2 Cob(II)yrinate a,c diamide + NADH -> 2 Cob(I)yrinate a,c diamide + H+ + NAD+ in the cytosol. cob(II)yrinic acid a,c-diamide reductase (EC 1.16.8.1), no gene assigned.
- ATP + Cob(I)yrinate a,c diamide + H+ -> Adenosyl cobyrinate diamide + triphosphate(5-) in the cytosol. cob(I)yrinic acid a,c-diamide adenosyltransferase (EC 2.5.1.17), encoded by 1169341.3.1132_31.peg.
- ATP + L-threonine -> ADP + H+ + L-Threonine O-3-phosphate in the cytosol. L threonine kinase (EC 2.7.1.177), no gene assigned.
- N1-(5-Phospho-alpha-D-ribosyl)-5,6-dimethylbenzimidazole + H2O -> phosphate + N1-(alpha-D-ribosyl)-5,6-dimethylbenzimidazole in the cytosol. alpha-ribazole 5-phosphate phosphatase (EC 3.1.3.-), encoded by WEA_RS21830.